Exchange/demand reaction in Escherichia coli DEC10D
Subsystem of AGORA2 Escherichia coli DEC10D, a genome-scale metabolic model of Escherichia coli DEC10D, version 2.01. It holds 577 reactions and 116 genes.

1. Demand for ATP, Cytosolic (DM_atp_c_)
   ATP + Water → ADP + proton + hydrogenphosphate  (cytosol)

2. DNA replication (dreplication)
   → DNA replication  (cytosol)
   Genes: unknown genes and (WP_000783645.1 or BE96_RS20060 or WP_000918826.1 or WP_000141148.1 or WP_000016235.1) and BE96_RS02605 and (BE96_RS08610 or BE96_RS28120 or WP_000513605.1) and BE96_RS00850 and BE96_RS00425 and (WP_001281242.1 or BE96_RS15165) and BE96_RS19810 and BE96_RS03675 and unknown genes and BE96_RS22270 and BE96_RS25140 and unknown gene and (BE96_RS07435 or BE96_RS28940) and BE96_RS23065 and unknown gene and (WP_000059106.1 or BE96_RS23060) and unknown gene and BE96_RS19855 and BE96_RS16295 and unknown gene

3. Protein biosynthesis (pbiosynthesis)
   → Protein biosynthesis  (cytosol)
   Genes: BE96_RS16230 and BE96_RS26520 and BE96_RS17310 and BE96_RS24565 and BE96_RS26235 and BE96_RS24515 and unknown gene and BE96_RS26230 and BE96_RS11335 and BE96_RS24610 and BE96_RS05495 and BE96_RS24690 and BE96_RS24635 and BE96_RS24575 and BE96_RS24640 and BE96_RS23500 and BE96_RS24630 and (BE96_RS01710 or BE96_RS24665) and BE96_RS24580 and (WP_000176573.1 or BE96_RS00445) and BE96_RS21995 and BE96_RS24625 and BE96_RS24300 and (BE96_RS24725 or WP_000004477.1) and BE96_RS24555 and BE96_RS11355 and BE96_RS24590 and BE96_RS03685 and BE96_RS20690 and BE96_RS21340 and BE96_RS07385 and BE96_RS16795 and BE96_RS24675 and BE96_RS20685 and BE96_RS24615 and BE96_RS17295 and BE96_RS24560 and BE96_RS00350 and BE96_RS12405 and BE96_RS24645 and BE96_RS24570 and BE96_RS24670 and (BE96_RS19010 or BE96_RS25490 or BE96_RS25485) and BE96_RS24585 and BE96_RS24620 and BE96_RS20585 and BE96_RS24605 and (BE96_RS12455 or BE96_RS12460) and BE96_RS20880 and BE96_RS23055 and BE96_RS05695 and BE96_RS11350 and BE96_RS21350 and BE96_RS24595 and BE96_RS26220 and BE96_RS23495 and BE96_RS27590 and unknown gene and BE96_RS27575 and BE96_RS22000 and BE96_RS14000 and BE96_RS20885 and BE96_RS02870 and BE96_RS17745 and BE96_RS20055 and BE96_RS11365 and BE96_RS21345 and BE96_RS24600 and BE96_RS24680 and BE96_RS10940 and BE96_RS24650 and (BE96_RS22265 or BE96_RS01715) and BE96_RS11340 and unknown gene and BE96_RS24655 and BE96_RS24520 and unknown gene

4. RNA transcription (rtranscription)
   → RNA transcription  (cytosol)
   Genes: BE96_RS17090 and (WP_000239730.1 or BE96_RS23050) and BE96_RS20010 and unknown gene and BE96_RS15615 and BE96_RS17300 and (BE96_RS20065 or WP_000437388.1) and BE96_RS24685 and unknown genes and BE96_RS21330 and (BE96_RS20605 or WP_001031055.1)

Boundary reactions, cytosol, leaves the system: 4-Hydroxy-benzyl alcohol; 5-deoxyribose; 5-Methylthio-D-ribose; S-Adenosyl-4-methylthio-2-oxobutanoate; glycolaldehyde; Hydroquinone; Sodium; Biotin; 5-Deoxyadenosine; glycine betaine; KDO(2)-lipid IV(A) with laurate; [ThiS protein].

Boundary reactions, cytosol, both ways: 4,5-dihydroxy-2,3-pentanedione; Produced biomass; 5,6-Dimethylbenzimidazole; Sulfur; Thiocarboxy-[ThiS protein].

Boundary reactions, extracellular space, both ways: 1,5-Diaminopentane; 1-hydroxy S-ibuprofen; 1-hydroxy S-ibuprofen-glucuronide; 1-OH-midazolam-glucuronide; 1-OH-midazolam; 2-Dehydro-3-deoxy-D-gluconate; 2-Demethylmenaquinone 8; 2-hydroxy-atorvastatin-acid / ortho-hydroxy-atorvastatin acid; 2-hydroxy-atorvastatin-acyl-glucuronide; 2-hydroxy-atorvastatin-lactone / ortho-hydroxy-atorvastatin lactone; 2-hydroxy-atorvastatin-lactone-glucuronide; 2-hydroxy-S-ibuprofen; 2-hydroxy S-ibuprofen-glucuronide; 2-Oxobutanoate; 2-Hydroxycarbamazepine; 2-Hydroxy Carbamazepine Glucuronide; 2-Hydroxymetronidazole; 2-Hydroxymetronidazole Glucuronide; (3,4-dihydroxyphenyl)acetate; L-dopa; 3-hydroxy S-ibuprofen; 3-hydroxy S-ibuprofen-glucuronide; 3-Hydroxyphenylacetate; 3-methoxy-acetaminophen; 3-Hydroxycarbamazepine; 3-Hydroxy Carbamazepine Glucuronide; 3-Hydroxydesloratadine; 3-Hydroxydesloratadine Glucuronide; 3-Hydroxy N-Desethylamiodarone (3-Hydroxy_MDEA) (M8); 3-Hydroxy N-Desethylamiodarone Glucuronide (3-Hydroxy_MDEA_Glc) (M15); 3-Hydroxymorphinan; 3-Hydroxymorphinan O-Glucuronide; 4-Aminobutanoate; 4-Aminobenzoate; 4-Dehydroxytempol; 4-Dehydroxytempol 1-O-Glucuronide; 4-OH-midazolam-glucuronide; (4-hydroxyphenyl)acetaldehyde; 4-Hydroxydiclofenac; 4-Hydroxydiclofenac Glucuronide; 4-Hydroxybenzyl Ketoprofen; 4-Hydroxybenzyl Ketoprofen Glucuronide; 4-Hydroxy Levamisole (M1); 4-Hydroxy Levamisole Glucuronide; 4-Hydroxymethamphetamine; 4-Hydroxymethamphetamine Glucuronide; 4-Hydroxypropanolol; 4-Hydroxypropranolol Glucuronide; 4-Hydroxytriazolam; 4-Hydroxy Triazolam Glucuronide; 4-Hydroxyvoriconazole; 4-Hydroxyvoriconazole Glucuronide; 4-OH-midazolam; 5-Fluorouracil; 5-Methyltetrahydrofolate; 5-Hydroxy-Sulfapyridine; 5-Hydroxy-Sulfapyridine-O-Glucuronide; 5-hydroxy-fluvastatin; 5-hydroxy-fluvastatin-glucuronide; 6-beta-OH-gliclazide; 6-beta-OH-gliclazide-glucuronide; 6-hydroxy-fluvastatin; 6-hydroxy-fluvastatin-glucuronide; 7-Aminoclonazepam; 7-beta-OH-gliclazide; 7-beta-OH-gliclazide-glucuronide; 7-Dehydrochenodeoxycholate; 3alpha,12alpha-Dihydroxy-7-oxo-5beta-cholanate; 7-hydroxy-Efavirenz; 7-hydroxy-Efavirenz Glucuronide; 8,14-Dihydroxyefavirenz; 8,14-Dihydroxyefavirenz Glucuronide; 8-hydroxy-Efavirenz; 8-hydroxy-Efavirenz Glucuronide; chenodeoxycholate; L-cysteate(1-); N-Hydroxylated Phenacetin; N-Hydroxylated Phenacetin Glucuronide; R-6-Hydroxywarfarin; R-6-Hydroxywarfarin Glucuronate; R-7-Hydroxywarfarin; R-7-Hydroxy Warfarin Glucuronate; R-8-Hydroxywarfarin; R-8-Hydroxywarfarin Glucuronate; S-4-Hydroxywarfarin; S-4-Hydroxywarfarin Glucuronate; S-6-Hydroxywarfarin; S-6-Hydroxywarfarin Glucuronate; Acetate; Acetyl 4-Aminobenzoylglycine; Acetyl 4-Aminobenzoylglycine Glucuronide; Acetaldehyde; N-acetyl-D-glucosamine; acetaminophen/ paracetamol; Acetaminophen Glucuronide; Acetaminophen glucuronide; Adenosine; Adenosylcobalamin; 2-Oxoglutarate; D-alanine; L-alanine; L-alanyl-L-aspartate; L-alanyl-L-glutamine; L-alanyl-L-glutamate; L-alanylglycine; L-alanyl-L-histidine; L-alanyl-L-leucine; L-alanyl-L-threonine; Allantoin; 4-Hydroxyalprazolam; 4-Hydroxyalprazolam Glucuronide; Alpha-Hydroxyalprazolam; Alpha-Hydroxyalprazolam Glucuronide; Desmethylalfentanil (AM14); Desmethylalfentanil Glucuronide (AM14 Glucuronide); AM1c (cyclosporine); AM1c-glucuronide (cyclosporine); N-(4-Hydroxyphenyl)Propanamide (AM5); N-(4-Hydroxyphenyl)Propanamide Glucuronide (AM5 Glucuronide); Desmethylnoralfentanil (AM6); Desmethylnoralfentanil Glucuronide (AM6 Glucuronide); Amiodarone; Carboxylamiodarone (M12); Carboxylamiodarone Glucuronide (M19); Amiodarone Glucuronide (M16); 4-Aminobenzoylglycine; 4-Aminobenzoylglycine Glucuronide; Oxidation Product Of M3 M6; Amantadine M6 Glucuronide; 7-Amino Nitrozepam; L-arabinose; Arbutin; L-arginine; L-asparagine; arsenite; arsenate; L-aspartate; atorvastatin-acid; atorvastatin-acyl-glucuronide / G2; atorvastatin-ether-glucuronide -G1; atorvastatin-lactone; atorvastatin-lactone-ether-glucuronide / G3; (Bis-(P-Hydroxyphenyl)-Pyridyl-2-Methane; Bis-(P-Hydroxy-Phenyl)-Pyridyl-2-Methane Glucuronide; BILR 355; BILR M10; BILR M12; BILR M14; BILR M15; BILR M16.

Boundary reactions, extracellular space, both ways: BILR M7; Bosentan; Bosentan Glucuronide; Biotin; butanesulfonate; benzoate; Benzoic Acid Glucuronide; Benzamide; calcium(2+); S-carboxy ibuprofen; S-carboxy ibuprofen glucuronide; Cob(I)alamin; Cob(II)alamin; Carbamazepine; Carbamazepine Glucuronide; Cadmium; CD6168; CD6168 Glucuronide; cellobiose; L-cysteinylglycine; Chloramphenicol; Chloramphenicol 3-Glucuronide; Choline; Cholate; Citrate; Chloride; Celecoxib; Carboxycelecoxib; Carboxycelecoxib Glucuronide; Celecoxib Glucuronide; Clopidogrel Carboxylic Acid; Clopidogrel Acyl-Beta-D-Glucuronide; Carbon dioxide; Co2+; L-Carnitine; cerivastatin-M1; cerivastatin-M23; cytosine; crotonobetaine; Cu2+; cerivastatin-M1-glucuronide; cerivastatin-M23-glucuronide; Cyanate; Cytidine; Clonazepam; Deaminated Amiodarone (M5); Deaminated Amiodarone Glucuronide (M14); 2-deoxyadenosine; Diclofenac; Diclofenac Acyl Glucuronide; deoxycholic acid; Deoxycytidine; Di-N-Desethylamiodarone (DDEA); Di-N-Desethylamiodarone Glucuronide Conjugate (DDEA_Glc); Desmethylastemizole; Desmethylastemozole Glucuronide; Gemcitabine; 2,2-Difluorodeoxyuridine; glycochenodeoxycholate; Deoxyguanosine; 5,6-Dihydro-5-fluorouracil; 2,3-dihydroxicinnamic acid; 3-(2,3-Dihydroxyphenyl)propanoate; Digoxin; Digoxin 16-Glucuronide; Deoxyinosine; Deleobuvir; Deleobuvir Glucuronide; Dimethylamine; Dimethyl sulfide; Dimethyl sulfoxide; 5-O-Desmethyl Donepezil; 6-O-Desmethyldonepezil; Donepezil Metabolite M11; Donepezil Metabolite M12; Donepezil Metabolite M13; Donepezil Metabolite M14; Donepezil Metabolite M9; Etravarine Dihydroxylated (M4, M5, M6); Etravarine Dihydroxylated Glucuronide; Dihydroxyvoriconazole; Dihydroxyvoriconazole Glucuronide; Dopamine; 2-deoxy-D-ribose; Deoxyuridine; Dextrorphan; Dextrorphan O-Glucuronide; Efavirenz; Efavirenz Glucuronide; Eltrombopag; Eltrombopag Glucuronide (M2); Eltrombopag M3 (Glucuronide Conjugate); Eltrombopag M4 (Glucuronide Conjugate); Estradiol c; 17beta-estradiol 3-glucosiduronic acid; Estriol c; 16-Glucuronide-estriol; Estrone cytosol; estrone 3-glucosiduronic acid; ethanesulfonate; Ethanol; Ezetimibe; Ezetimibe Glucuronide; formaldehyde; 5-Fluorocytosine; Fe2+; Fe3+; Ferrichrome; Folate; Formate; D-Fructose; D-Fructuronate; L-Fucose 1-phosphate; Fumarate; fluvastatin; fluvstatin-glucuronide; des-isopropyl-dihydro-fluvastatin-tetranor; des-isopropyl-dihydro-fluvastatin-tetranor-glucuronide; D-Glucose 6-phosphate; D-Galactose; D-Galactarate; D-Galactonate; galactitol; D-Galacturonate; D-Glucosamine; gamma-butyrobetaine; glycocholate; glucuronide-conjugate of 3-methoxy-acetaminophen; D-glucose; D-gluconate; D-glucarate(2-); D-glucuronate; L-glutamine; Galantamine; Galantamine Glucuronide; L-glutamate; Glycine; Glycyl-L-asparagine; Glycyl-L-aspartate; glycine betaine; Glycerol; Glycerol 3-phosphate; Gly-Cys; Glycyl-L-glutamine; Glycyl-L-glutamate; Glycylleucine; Glycyl-L-methionine; Glycylphenylalanine; Glycylproline; Glycyl-L-tyrosine.

Boundary reactions, extracellular space, both ways: Gemfibrozil; Gemfibrozil 1-O-Beta-Glucuronide; Gemfibrozil M1 (4-Ring Hydroxylated Metabolite); Gemfibrozil M2 (Benzyl Alcohol Metabolite); Gemfibrozil M3 (Benzoic Acid Metabolite); M3 Glucuronide; M2 Glucuronide; M1 Glucuronide; Guanosine; glucuronide-thiomethyl-acetaminophen conjugate; proton; Hydrogen; Water; Hexadecanoate (n-C16:0); hexanesulfonate; Hg2+; L-histidine; Hesperetin; Hesperetin 3,7-Diglucuronide; Hesperetin 3-O-Glucuronide (Aglycone Of Hesperidin); Hesperetin 3-O-Sulfate; Hesperetin 3-O-Glucuronide 7-Sulfate; Hesperetin 7-O-Glucuronide (Aglycone Of Hesperidin); Hesperetin 7-O-Sulfate; Hesperetin 7-O-Glucuronide 3-Sulfate; Hypoxanthine; ibuprofen-S; ibuprofen acyl glucuronide; L-Idonate; L-isoleucine; Indomethacin; Indomethacin Glucuronide; indole-3-acetate; Indole; Inosine; Indinavir; Indanyl Glucuronide M1; Isethionic acid; Isosorbide 5-Mononitrate; Isosorbide 5-Mononitrate 2-Beta-D-Glucuronide; potassium; Ketoprofen (2-(3-Benzoylphenyl)Propionic Acid); Ketoprofen Glucuronide; D-lactate; L-lactate; Lactulose; Lactose; L-leucine; Losartan-E3174/ losartan-M6; Losartan; Losartan-N1-glucuronide; Losartan-M4 (glucuronide derivative); Losartan-N2-glucuronide / Losartan-M7; L-lysine; L-malate; Maltose; Maltohexaose; maltotriose; D-Mannose; D-Mannose 6-phosphate; mannotriose (beta-1,4); Midazolam; Midazolam Glucuronide; Midazolam-Glucuronide; Melibiose; methanol; D-Methionine; L-methionine; L-methionyl-L-alanine; L-methionine-R-sulfoxide; L-Methionine Sulfoxide; magnesium; Misonidazole; Misonidazole Glucuronide; Mn2+; D-Mannitol; 3-(n-Morpholino)Propanesulfonic Acid; Menaquinone 7; Menaquinone 8; Morphine; Morphine 3-Glucuronide; Morphine 6-Glucuronide; methanesulfonate; Metronidazole; Metronidazole Beta-D-Glucuronide; Sodium; Nicotinate; Nicotinamide; Nitrosochloramphenicol; Ammonium; NMN; Nitrite; Nitrate; Nisoldipine (M5); Nisoldipine (M5) Glucuronide; Norverapamil; Norverapamil Glucuronide; Nitrazepam, Benzalin, Neozepam; O2; octadecanoate (n-C18:0); O-Desmethylepigalantamine; O-Desmethylepigalantamine Glucuronide; O-Desmethylgalantamine; O-Desmethylgalantamine Glucuronide; Etravarine Monohydroxylated (M1, M2, M3); Etravarine Monohydroxylated Glucuronide (M7); P-Hydroxyphenobarbital; Phenobarbital O-Glucuronide; Ornithine; phenylacetate; Lead; p-Cresol; L-phenylalanine; Protoheme; p-hydroxyphenylpropionic acid; 3-(3-Hydroxyphenyl)Propionate Glucuronide; Phenacetin Glucuronide; hydrogenphosphate; Pimelate; (R)-Pantothenate; Propionate; Diphosphate; Phenylpropanoate; L-proline; Probenecid; Probenecid Acyl Beta-D-Glucuronide; Prontosil; Prontosil Glucuronide; Propranolol; Propranolol Glucuronide; Paroxetine Mi; Paroxetine Mii; Paroxetine Mii Glucuronide; Paroxetine Mi Glucuronide; Putrescine; pitavastatin; pitavastatin-glucuronide; pravastatin; pravastatin glucuronide; Pyridoxamine; Pyridoxal; Pyridoxine; R406; Lactam N-Glucuronide Of R406; R529; Glucuronide R529; R788 (Fostamatinib); Regorafenib; regorafenib-N-ß-glucuronide; Repaglinide.

Boundary reactions, extracellular space, both ways: Repaglinide Acyl-Beta-D-Glucuronide; D-ribose; Riboflavin; L-Rhamnose; SKF 104557 (N-Despropyl Ropinirole); SKF 104557 Carbamyl Glucuronide; SKF 96990; SKF 96990 Glucuronide; Hydroxy Ropinirole; SKF 89124 Glucuronide; rosuvastatin; rosuvastatin-glucuronide; Salicin; Sb-611855 (Intermediate Of M3); Sb_Y (Intermediate Of M4); D-glucitol; SCH 488128; SCH 57871; SCH 57871 Glucuronide; selenate; selenite; D-serine; L-serine; Nw 1689 (N-Dealkylated Safinamide); Nw 1689 Acyl Glucuronide; Sulfathiazole; Sulfathiazole Glucuronide; Siroheme; simvastatin-acyl-glucuronide; 2-Sulfamoylacetylphenol; 2-Sulfamoylacetylphenol Glucuronide; simvastatin dihydroxy acid form; SN-38; SN38 glucuronide; sulfate; Spermidine; Sulfinpyrazone; Sulfinpyrazone Glucuronide; Sulfinpyrazone Sulfone; Sulfinpyrazone Sulfone Glucuronide; Sitagliptin; Sitagliptin M3 (Ether Glucuronide Conjugate Of A Hydroxylated Derivative); Sitagliptin M4 (N-Carbomyl Glucuronide Conjugate); Stachyose; Succinate; Sucrose; sulfoacetate; D-Tagaturonate; N-(2-Methyl-3-Chlorophenyl)-Anthranilic Acid; Taurine; taurocholate; taurochenodeoxycholate; Taurodeoxycholic acid; Troglitazone; Troglitazone Glucuronide; 5,6,7,8-Tetrahydrofolate; Thiamin; L-threonine; thiomethyl-sulphoxide-conjugate-acetaminophen; Thymidine; Tolfenamic Acid; Tolfenamic Acid 1A; Tolfenamic Acid 1B; Tolfenamic Acid 1X; Tolfenamic Acid 2; Tolfenamic Acid 2A; Tolfenamic Acid 3; Tolfenamic Acid 4; N-(2-Hydroxymethyl-3-Chlorophenyl)-Anthranilic Acid; N-(2-Hydroxymethyl-3-Chloro-4-Hydroxyphenyl)-Anthranilic Acid; N-(2-Formyl-3-Chlorophenyl) Anthranilic Acid; N-(2-Methyl-3- Chloro-4-Hydroxyphenyl)-Anthranilic Acid; Tolfenamic Acid M4A; N-(2-Methyl-3-Chloro-5-Hydroxyphenyl)-Anthranilic Acid; Tolfenamic Acid M5A; Tolfenamic Acid M5B; N-(2-Carboxy-3-Chlorophenyl)-Anthranilic Acid; N-(2-Methyl-3-Chloro-4-Metoxyphenyl)-Anthranilic Acid; Telmisartan; Telmisartan Glucuronide; trimethylamine; thiomethyl-conjugate-acetaminophen; Trimethylamine N-oxide; Tolcapone; Tolcapone N-Acetyl Amino Metabolite; Tolcapone N-Acetyl Amino Glucuronide; Tolcapone Amine Derivative; Tolcapone Amine Glucuronide; Tolcapone 3-Beta-D-Glucuronide; Tempol 1-O-Glucuronide And 4-O-Glucoside; Tempol 4-O-Glucoside; Tempol 4-O-Glucuronide; Tempol Hydroxylamine; Trehalose; L-tryptophan; thiomethyl-sulphoxide-acetaminophen-glucuronide; thiosulfate(2-); tetradecanoate (n-C14:0); L-tyrosine; uracil; Uridine; L-valine; Xanthine; xanthosine; aldehydo-D-xylose; Zinc.